# Nitrotoluene degradation - Shigella flexneri 2002017 (serotype Fxv)
KEGG pathway sfe00633
Organism: Shigella flexneri 2002017 (serotype Fxv) (Prokaryotes > Bacteria > Enterobacteria > Shigella)
Projected from a reference pathway through KEGG orthologs, so not all of it need apply to this organism.
Class: Metabolism > Xenobiotics biodegradation and metabolism

[Reactions]
Trinitrotoluene => 4-Hydroxylamino-2,6-dinitrotoluene. Trinitrotoluene + 2 NADPH + 2 H+ <=> 4-Hydroxylamino-2,6-dinitrotoluene + 2 NADP+ + H2O (R08014, EC 1.-.-.-). Catalysed by nitroreductase: nfsA (SFxv_0873); nitroreductase / dihydropteridine reductase: nfsB (SFxv_0537); N-ethylmaleimide reductase: nemA (SFxv_1882).
2,4-Diamino-6-nitrotoluene <=> 2,4-Diamino-6-hydroxylaminotoluene (R08034, EC 1.12.99.6). Catalysed by hydrogenase large subunit: hyaB (SFxv_1057), hybC (SFxv_3337); hydrogenase small subunit: hyaA (SFxv_1056), hybO (SFxv_3340).
Trinitrotoluene => 4-Hydroxylamino-2,6-dinitrotoluene. Trinitrotoluene + 2 NADH + 2 H+ <=> 4-Hydroxylamino-2,6-dinitrotoluene + 2 NAD+ + H2O (R08017, EC 1.-.-.-). Catalysed by nitroreductase: nfsA; nitroreductase / dihydropteridine reductase: nfsB; N-ethylmaleimide reductase: nemA.
Trinitrotoluene => 2-Hydroxylamino-4,6-dinitrotoluene. Trinitrotoluene + 2 NADH + 2 H+ <=> 2-Hydroxylamino-4,6-dinitrotoluene + 2 NAD+ + H2O (R08042, EC 1.-.-.-). Catalysed by nitroreductase: nfsA; nitroreductase / dihydropteridine reductase: nfsB; N-ethylmaleimide reductase: nemA.
